matlab_r5 (LabFisUFV/lista-GEM): Reactions with no subsystem (part 2 of 6)
Organism: an organism or community that the file does not name
807 reactions and 205 genes.

145. diacylglycerol acyltransferase (1-18:0, 2-18:1, 3-18:0), lipid particle
   stearoyl-CoA + diglyceride (1-18:0, 2-18:1) → CoA + triglyceride (1-18:0, 2-18:1, 3-18:0)  (lipid particle)
   Genes: RHTO_01962

146. TAG lipase (1-18:0, 2-18:1, 3-18:0), lipid particle
   triglyceride (1-18:0, 2-18:1, 3-18:0) + H2O → H+ + stearate + diglyceride (1-18:0, 2-18:1)  (lipid particle)
   Genes: RHTO_00361

147. DAG lipase (1-18:0, 2-18:1), lipid particle
   diglyceride (1-18:0, 2-18:1) + H2O → H+ + oleate + 1-monoglyceride (18:0)  (lipid particle)
   Genes: RHTO_00361

148. MAG lipase (1-18:0:0), lipid particle
   H2O + 1-monoglyceride (18:0) → H+ + palmitate + glycerol  (lipid particle)
   Genes: RHTO_03511

149. diacylglycerol acyltransferase (1-18:0, 2-18:1, 3-16:0), lipid particle
   palmitoyl-CoA + diglyceride (1-18:0, 2-18:1) → CoA + triglyceride (1-18:0, 2-18:1, 3-16:0)  (lipid particle)
   Genes: RHTO_01962

150. TAG lipase (1-18:0, 2-18:1, 3-16:0), lipid particle
   triglyceride (1-18:0, 2-18:1, 3-16:0) + H2O → H+ + palmitate + diglyceride (1-18:0, 2-18:1)  (lipid particle)
   Genes: RHTO_00361

151. diacylglycerol acyltransferase (1-18:0, 2-18:1, 3-18:1), lipid particle
   oleoyl-CoA + diglyceride (1-18:0, 2-18:1) → CoA + triglyceride (1-18:0, 2-18:1, 3-18:1)  (lipid particle)
   Genes: RHTO_01962

152. TAG lipase (1-18:0, 2-18:1, 3-18:1), lipid particle
   triglyceride (1-18:0, 2-18:1, 3-18:1) + H2O → H+ + oleate + diglyceride (1-18:0, 2-18:1)  (lipid particle)
   Genes: RHTO_00361

153. diacylglycerol acyltransferase (1-18:0, 2-18:1, 3-16:1), lipid particle
   diglyceride (1-18:0, 2-18:1) + palmitoleoyl-CoA → CoA + triglyceride (1-18:0, 2-18:1, 3-16:1)  (lipid particle)
   Genes: RHTO_01962

154. TAG lipase (1-18:0, 2-18:1, 3-16:1), lipid particle
   H2O + triglyceride (1-18:0, 2-18:1, 3-16:1) → H+ + palmitoleate + diglyceride (1-18:0, 2-18:1)  (lipid particle)
   Genes: RHTO_00361

155. diacylglycerol acyltransferase (1-18:0, 2-18:2, 3-18:0), lipid particle
   diglyceride (1-18:0, 2-18:2) + stearoyl-CoA → triglyceride (1-18:0, 2-18:2, 3-18:0) + CoA  (lipid particle)
   Genes: RHTO_01962

156. TAG lipase (1-18:0, 2-18:2, 3-18:0), lipid particle
   triglyceride (1-18:0, 2-18:2, 3-18:0) + H2O → diglyceride (1-18:0, 2-18:2) + H+ + stearate  (lipid particle)
   Genes: RHTO_00361

157. DAG lipase (1-18:0, 2-18:2), lipid particle
   diglyceride (1-18:0, 2-18:2) + H2O → linoleate + H+ + 1-monoglyceride (18:0)  (lipid particle)
   Genes: RHTO_00361

158. diacylglycerol acyltransferase (1-18:0, 2-18:2, 3-16:0), lipid particle
   diglyceride (1-18:0, 2-18:2) + palmitoyl-CoA → triglyceride (1-18:0, 2-18:2, 3-16:0) + CoA  (lipid particle)
   Genes: RHTO_01962

159. TAG lipase (1-18:0, 2-18:2, 3-16:0), lipid particle
   triglyceride (1-18:0, 2-18:2, 3-16:0) + H2O → diglyceride (1-18:0, 2-18:2) + H+ + palmitate  (lipid particle)
   Genes: RHTO_00361

160. diacylglycerol acyltransferase (1-18:0, 2-18:2, 3-18:1), lipid particle
   diglyceride (1-18:0, 2-18:2) + oleoyl-CoA → triglyceride (1-18:0, 2-18:2, 3-18:1) + CoA  (lipid particle)
   Genes: RHTO_01962

161. TAG lipase (1-18:0, 2-18:2, 3-18:1), lipid particle
   triglyceride (1-18:0, 2-18:2, 3-18:1) + H2O → diglyceride (1-18:0, 2-18:2) + H+ + oleate  (lipid particle)
   Genes: RHTO_00361

162. diacylglycerol acyltransferase (1-18:0, 2-18:2, 3-16:1), lipid particle
   diglyceride (1-18:0, 2-18:2) + palmitoleoyl-CoA → CoA + triglyceride (1-18:0, 2-18:2, 3-16:1)  (lipid particle)
   Genes: RHTO_01962

163. TAG lipase (1-18:0, 2-18:2, 3-16:1), lipid particle
   H2O + triglyceride (1-18:0, 2-18:2, 3-16:1) → diglyceride (1-18:0, 2-18:2) + H+ + palmitoleate  (lipid particle)
   Genes: RHTO_00361

164. diacylglycerol acyltransferase (1-18:0, 2-18:3, 3-18:0), lipid particle
   diglyceride (1-18:0, 2-18:3) + stearoyl-CoA → triglyceride (1-18:0, 2-18:3, 3-18:0) + CoA  (lipid particle)
   Genes: RHTO_01962

165. TAG lipase (1-18:0, 2-18:3, 3-18:0), lipid particle
   triglyceride (1-18:0, 2-18:3, 3-18:0) + H2O → diglyceride (1-18:0, 2-18:3) + H+ + stearate  (lipid particle)
   Genes: RHTO_00361

166. DAG lipase (1-18:0, 2-18:3), lipid particle
   diglyceride (1-18:0, 2-18:3) + H2O → linolenate + H+ + 1-monoglyceride (18:0)  (lipid particle)
   Genes: RHTO_00361

167. diacylglycerol acyltransferase (1-18:0, 2-18:3, 3-16:0), lipid particle
   diglyceride (1-18:0, 2-18:3) + palmitoyl-CoA → triglyceride (1-18:0, 2-18:3, 3-16:0) + CoA  (lipid particle)
   Genes: RHTO_01962

168. TAG lipase (1-18:0, 2-18:3, 3-16:0), lipid particle
   triglyceride (1-18:0, 2-18:3, 3-16:0) + H2O → diglyceride (1-18:0, 2-18:3) + H+ + palmitate  (lipid particle)
   Genes: RHTO_00361

169. diacylglycerol acyltransferase (1-18:0, 2-18:3, 3-18:1), lipid particle
   diglyceride (1-18:0, 2-18:3) + oleoyl-CoA → triglyceride (1-18:0, 2-18:3, 3-18:1) + CoA  (lipid particle)
   Genes: RHTO_01962

170. TAG lipase (1-18:0, 2-18:3, 3-18:1), lipid particle
   triglyceride (1-18:0, 2-18:3, 3-18:1) + H2O → diglyceride (1-18:0, 2-18:3) + H+ + oleate  (lipid particle)
   Genes: RHTO_00361

171. diacylglycerol acyltransferase (1-18:0, 2-18:3, 3-16:1), lipid particle
   diglyceride (1-18:0, 2-18:3) + palmitoleoyl-CoA → CoA + triglyceride (1-18:0, 2-18:3, 3-16:1)  (lipid particle)
   Genes: RHTO_01962

172. TAG lipase (1-18:0, 2-18:3, 3-16:1), lipid particle
   H2O + triglyceride (1-18:0, 2-18:3, 3-16:1) → diglyceride (1-18:0, 2-18:3) + H+ + palmitoleate  (lipid particle)
   Genes: RHTO_00361

173. dihydroxyacetone phosphate acyltransferase (18:0), lipid particle
   stearoyl-CoA + dihydroxyacetone phosphate → CoA + acylglycerone phosphate (18:0)  (lipid particle)
   Genes: RHTO_04314

174. acyl dhap reductase (18:0), lipid particle
   H+ + NADPH + acylglycerone phosphate (18:0) → 1-acyl-sn-glycerol 3-phosphate (18:0) + NADP(+)  (lipid particle)
   Genes: RHTO_03193

175. 1-acyl-sn-glycerol-3-phosphate acyltransferase (1-18:0, 2-16:1), lipid particle
   1-acyl-sn-glycerol 3-phosphate (18:0) + palmitoleoyl-CoA → CoA + phosphatidate (1-18:0, 2-16:1)  (lipid particle)
   Genes: RHTO_05332 or RHTO_06718

176. glycerol-3-phosphate acyltransferase (18:0), lipid particle
   stearoyl-CoA + glycerol 3-phosphate → CoA + 1-acyl-sn-glycerol 3-phosphate (18:0)  (lipid particle)
   Genes: RHTO_04314

177. diacylglycerol acyltransferase (1-16:0, 2-18:1, 3-16:1), lipid particle
   diglyceride (1-16:0, 2-18:1) + palmitoleoyl-CoA → CoA + triglyceride (1-16:0, 2-18:1, 3-16:1)  (lipid particle)
   Genes: RHTO_01962

178. TAG lipase (1-16:0, 2-18:1, 3-16:1), lipid particle
   H2O + triglyceride (1-16:0, 2-18:1, 3-16:1) → H+ + palmitoleate + diglyceride (1-16:0, 2-18:1)  (lipid particle)
   Genes: RHTO_00361

179. dihydroxyacetone phosphate acyltransferase (16:0), lipid particle
   palmitoyl-CoA + dihydroxyacetone phosphate → CoA + acylglycerone phosphate (16:0)  (lipid particle)
   Genes: RHTO_04314

180. acyl dhap reductase (16:0), lipid particle
   H+ + NADPH + acylglycerone phosphate (16:0) → 1-acyl-sn-glycerol 3-phosphate (16:0) + NADP(+)  (lipid particle)
   Genes: RHTO_03193

181. 1-acyl-sn-glycerol-3-phosphate acyltransferase (1-16:0, 2-16:1), lipid particle
   1-acyl-sn-glycerol 3-phosphate (16:0) + palmitoleoyl-CoA → CoA + phosphatidate (1-16:0, 2-16:1)  (lipid particle)
   Genes: RHTO_05332 or RHTO_06718

182. glycerol-3-phosphate acyltransferase (16:0), lipid particle
   palmitoyl-CoA + glycerol 3-phosphate → CoA + 1-acyl-sn-glycerol 3-phosphate (16:0)  (lipid particle)
   Genes: RHTO_04314

183. fecosteryl ester hydrolase (16:1), lipid particle, EC 3.1.1.13
   H2O + fecosteryl palmitoleate → fecosterol + H+ + palmitoleate  (lipid particle)
   Genes: ODQ74851.1
   Note: Included by getModelFromHomology

184. fecosteryl ester hydrolase (18:1), lipid particle, EC 3.1.1.13
   H2O + fecosteryl oleate → fecosterol + H+ + oleate  (lipid particle)
   Genes: ODQ74851.1
   Note: Included by getModelFromHomology

185. lanosteryl ester hydrolase (16:1), lipid particle, EC 3.1.1.13
   H2O + lanosteryl palmitoleate → H+ + palmitoleate + lanosterol  (lipid particle)
   Genes: ODQ74851.1
   Note: Included by getModelFromHomology

186. lanosteryl ester hydrolase (18:1), lipid particle, EC 3.1.1.13
   H2O + lanosteryl oleate → H+ + oleate + lanosterol  (lipid particle)
   Genes: ODQ74851.1
   Note: Included by getModelFromHomology

187. zymosteryl ester hydrolase (16:1), lipid particle, EC 3.1.1.13
   H2O + zymosteryl palmitoleate → H+ + zymosterol + palmitoleate  (lipid particle)
   Genes: ODQ74851.1
   Note: Included by getModelFromHomology

188. zymosteryl ester hydrolase (18:1), lipid particle, EC 3.1.1.13
   H2O + zymosteryl oleate → H+ + zymosterol + oleate  (lipid particle)
   Genes: ODQ74851.1
   Note: Included by getModelFromHomology

189. zymosteryl ester hydrolase (16:1), cell envelope, EC 3.1.1.13
   H2O + zymosteryl palmitoleate → H+ + zymosterol + palmitoleate  (cell envelope)
   Genes: ODQ74851.1
   Note: Included by getModelFromHomology

190. zymosteryl ester hydrolase (18:1), cell envelope, EC 3.1.1.13
   H2O + zymosteryl oleate → H+ + zymosterol + oleate  (cell envelope)
   Genes: ODQ74851.1
   Note: Included by getModelFromHomology

191. Cytochrome c apocytochrome-c-lyase, EC 4.4.1.-, 4.4.1.17
   Cytochrome c ⇌ ferroheme b + Apocytochrome c  (mitochondrion)
   Genes: ODQ73172.1
   Note: Included by getModelFromHomology

192. (R)-Acetoin:NAD+ oxidoreductase, EC 1.1.1.303
   (R)-acetoin + NAD ⇌ H+ + NADH + diacetyl  (cytoplasm)
   Genes: ODQ72871.1
   Note: Included by getModelFromHomology

193. Methionine aminopeptidase 2 (MAP 2) (MetAP 2) (EC 3.4.11.18) (Peptidase M)
   H2O + Met-Ala ⇌ L-methionine + L-alanine  (vacuole)
   Genes: ODQ72121.1 or ODQ76070.1 or ODQ75457.1 or ODQ75457.1
   Note: Included by getModelFromHomology

194. Vacuolar aminopeptidase 1 (EC 3.4.11.22) (Aminopeptidase yscI) (Leucine aminopeptidase IV) (LAPIV) (Lysosomal aminopeptidase III) (Polypeptidase) (Vacuolar aminopeptidase I)
   H2O + Ala-Gly ⇌ L-alanine + L-glycine  (vacuole)
   Genes: ODQ71708.1 or ODQ73938.1 or ODQ74297.1
   Note: Included by getModelFromHomology

195. Vacuolar aminopeptidase 1 (EC 3.4.11.22) (Aminopeptidase yscI) (Leucine aminopeptidase IV) (LAPIV) (Lysosomal aminopeptidase III) (Polypeptidase) (Vacuolar aminopeptidase I)
   H2O + Ala-Leu ⇌ L-leucine + L-alanine  (vacuole)
   Genes: ODQ71708.1 or ODQ73938.1 or ODQ74297.1
   Note: Included by getModelFromHomology

196. NADPH2:quinone oxidoreductase, EC 1.6.5.5
   H+ + NADPH + 2 quinone ⇌ NADP(+) + 2 1,4-benzosemiquinone  (cytoplasm)
   Genes: ODQ70030.1 or ODQ70832.1
   Note: Included by getModelFromHomology

197. D-arabinose 1-dehydrogenase (NADP), EC 1.1.1.117
   D-arabinose + NADP(+) → D-arabinono-1,4-lactone + H+ + NADPH  (cytoplasm)
   Genes: ODQ69053.1 or ODQ70211.1 or ODQ70901.1 or ODQ71493.1 or ODQ71580.1 or ODQ73518.1 or ODQ74579.1 or ODQ75295.1 or ODQ76080.1
   Note: Included by getModelFromHomology

198. Benzil reductase ((S)-benzoin forming) IRC24 (EC 1.1.1.320) (Increased recombination centers protein 24)
   NADP(+) + (S)-benzoin ⇌ H+ + NADPH + benzil  (cytoplasm)
   Genes: ODQ70398.1
   Note: Included by getModelFromHomology

199. Pyridoxine:NADP+ 4-oxidoreductase, EC 1.1.1.65
   NADP(+) + pyridoxine ⇌ H+ + NADPH + pyridoxal  (cytoplasm)
   Genes: ODQ69572.1 or ODQ70702.1 or ODQ70925.1 or ODQ74668.1 or ODQ75474.1 or ODQ76845.1
   Note: Included by getModelFromHomology

200. pyridoxal kinase
   ATP + pyridoxal → ADP + H+ + pyridoxal 5'-phosphate  (cytoplasm)
   Genes: ODQ75807.1
   Note: Included by getModelFromHomology

201. ADP-ribose pyrophosphatase (EC 3.6.1.13) (ADP-ribose diphosphatase) (ADP-ribose phosphohydrolase) (Adenosine diphosphoribose pyrophosphatase) (ADPR-PPase)
   H2O + ADP-ribose ⇌ AMP + 2 H+ + D-ribofuranose 5-phosphate  (cytoplasm)
   Genes: ODQ74360.1
   Note: Included by getModelFromHomology

202. Glucosidase 2 subunit alpha (EC 3.2.1.84) (Alpha-glucosidase II subunit alpha) (Glucosidase II subunit alpha) (Reversal of TOR2 lethality protein 2)
   H2O + G00171 ⇌ D-glucose + G00010  (endoplasmic reticulum)
   Genes: ODQ69743.1
   Note: Included by getModelFromHomology

203. Glucosidase 2 subunit alpha (EC 3.2.1.84) (Alpha-glucosidase II subunit alpha) (Glucosidase II subunit alpha) (Reversal of TOR2 lethality protein 2)
   H2O + G00010 ⇌ D-glucose + G00011  (endoplasmic reticulum)
   Genes: ODQ69743.1
   Note: Included by getModelFromHomology

204. Endoplasmic reticulum mannosyl-oligosaccharide 1,2-alpha-mannosidase (EC 3.2.1.113) (ER alpha-1,2-mannosidase) (Man(9)-alpha-mannosidase), EC 3.2.1.-
   4 H2O + G00011 ⇌ G00012 + 4 D-mannose  (endoplasmic reticulum)
   Genes: ODQ70056.1 or ODQ74449.1
   Note: Included by getModelFromHomology

205. alpha 1,2-mannosyloligosaccharide alpha-D-mannohydrolase, EC 3.2.1.-, 3.2.1.113
   H2O + G00011 ⇌ G10694 + D-mannose  (endoplasmic reticulum)
   Genes: ODQ70056.1 or ODQ74449.1
   Note: Included by getModelFromHomology

206. Putative aryl-alcohol dehydrogenase AAD3 (EC 1.1.1.-)
   NAD + 3-chlorobenzyl alcohol ⇌ H+ + NADH + 3-chlorobenzaldehyde  (cytoplasm)
   Genes: ODQ69957.1 or ODQ70223.1 or ODQ75461.1 or ODQ75462.1 or ODQ68959.1 or ODQ70027.1 or ODQ70647.1 or ODQ71052.1 or ODQ75958.1
   Note: Included by getModelFromHomology

207. Putative aryl-alcohol dehydrogenase AAD3 (EC 1.1.1.-)
   NAD + 3-hydroxybenzyl alcohol ⇌ H+ + NADH + 3-hydroxybenzaldehyde  (cytoplasm)
   Genes: ODQ69957.1 or ODQ70223.1 or ODQ75461.1 or ODQ75462.1 or ODQ68959.1 or ODQ70027.1 or ODQ70647.1 or ODQ71052.1 or ODQ75958.1
   Note: Included by getModelFromHomology

208. Putative aryl-alcohol dehydrogenase AAD3 (EC 1.1.1.-)
   NAD + 3-methylbenzyl alcohol ⇌ H+ + NADH + 3-methylbenzaldehyde  (cytoplasm)
   Genes: ODQ69957.1 or ODQ70223.1 or ODQ75461.1 or ODQ75462.1 or ODQ68959.1 or ODQ70027.1 or ODQ70647.1 or ODQ71052.1 or ODQ75958.1
   Note: Included by getModelFromHomology

209. Putative aryl-alcohol dehydrogenase AAD3 (EC 1.1.1.-)
   NAD + 4-isopropylbenzyl alcohol ⇌ H+ + NADH + p-cumic aldehyde  (cytoplasm)
   Genes: ODQ69957.1 or ODQ70223.1 or ODQ75461.1 or ODQ75462.1 or ODQ68959.1 or ODQ70027.1 or ODQ70647.1 or ODQ71052.1 or ODQ75958.1
   Note: Included by getModelFromHomology

210. Putative aryl-alcohol dehydrogenase AAD3 (EC 1.1.1.-)
   NAD + 4-methylbenzyl alcohol ⇌ H+ + NADH + 4-methylbenzaldehyde  (cytoplasm)
   Genes: ODQ69957.1 or ODQ70223.1 or ODQ75461.1 or ODQ75462.1 or ODQ68959.1 or ODQ70027.1 or ODQ70647.1 or ODQ71052.1 or ODQ75958.1
   Note: Included by getModelFromHomology

211. Benzyl alcohol:NAD+ oxidoreductase, EC 1.1.1.-
   NAD + benzyl alcohol ⇌ H+ + NADH + benzaldehyde  (cytoplasm)
   Genes: ODQ69957.1 or ODQ70223.1 or ODQ75461.1 or ODQ75462.1 or ODQ68959.1 or ODQ70027.1 or ODQ70647.1 or ODQ71052.1 or ODQ75958.1
   Note: Included by getModelFromHomology

212. Glutathione-specific gamma-glutamylcyclotransferase (Gamma-GCG) (EC 4.3.2.-)
   glutathione → L-cysteinylglycine + 5-oxo-L-proline  (cytoplasm)
   Genes: ODQ76246.1
   Note: Included by getModelFromHomology

213. 5-oxo-L-proline amidohydrolase (ATP-hydrolysing), EC 3.5.2.9
   ATP + 2 H2O + 5-oxo-L-proline → ADP + H+ + L-glutamate + phosphate  (cytoplasm)
   Genes: ODQ69288.1 or ODQ69288.1 or ODQ69288.1 or ODQ69288.1
   Note: Included by getModelFromHomology

214. superoxide:superoxide oxidoreductase, EC 1.15.1.1
   2 H+ + 2 superoxide ⇌ hydrogen peroxide + oxygen  (mitochondrion)
   Genes: ODQ68840.1
   Note: Included by getModelFromHomology

215. S-Adenosyl-L-methionine:histone-L-lysine N6-methyltransferase, EC 2.1.1.43
   S-adenosyl-L-methionine + L-lysine-[histone] ⇌ H+ + S-adenosyl-L-homocysteine + N6-methyl-L-lysine-[histone]  (nucleus)
   Genes: ODQ74163.1 or ODQ70347.1
   Note: Included by getModelFromHomology

216. NADH:ferricytochrome-b5 oxidoreductase, EC 1.6.2.2
   NADH + 2 Ferricytochrome b5 ⇌ H+ + NAD + 2 Ferrocytochrome b5  (endoplasmic reticulum)
   Genes: ODQ69612.1 or ODQ74365.1 or ODQ75310.1 or ODQ69612.1 or ODQ74365.1 or ODQ75310.1
   Note: Included by getModelFromHomology

217. NADH-cytochrome b5 reductase 1 (EC 1.6.2.2) (Microsomal cytochrome b reductase) (P35)
   NADH + 2 Ferricytochrome b5 ⇌ H+ + NAD + 2 Ferrocytochrome b5  (mitochondrion)
   Genes: ODQ69612.1 or ODQ74365.1 or ODQ75310.1 or ODQ69612.1 or ODQ74365.1 or ODQ75310.1
   Note: Included by getModelFromHomology

218. Glutathione S-transferase 1 (EC 2.5.1.18) (GST-I)
   RX + glutathione ⇌ HX + R-S-glutathione  (endoplasmic reticulum)
   Genes: ODQ70319.1
   Note: Included by getModelFromHomology

219. Glutathione S-transferase 1 (EC 2.5.1.18) (GST-I)
   glutathione + RX ⇌ HX + R-S-glutathione  (cytoplasm)
   Genes: ODQ71061.1 or ODQ72798.1 or ODQ74591.1
   Note: Included by getModelFromHomology

220. threo-3-hydroxy-L-aspartate ammonia-lyase, EC 4.3.1.16
   Threo-3-hydroxy-L-aspartate ⇌ ammonium + oxaloacetate  (cytoplasm)
   Genes: ODQ69765.1
   Note: Included by getModelFromHomology

221. oxaloacetate carboxy-lyase (pyruvate-forming), EC 4.1.3.17, 4.1.1.3
   H+ + oxaloacetate → CO2 + pyruvate  (cytoplasm)
   Genes: ODQ71088.1
   Note: Included by getModelFromHomology

222. Glutathione S-transferase omega-like 2 (EC 2.5.1.18) (Extracellular mutant protein 4) (Glutathione-dependent dehydroascorbate reductase) (EC 1.8.5.1)
   RX + glutathione ⇌ HX + R-S-glutathione  (peroxisome)
   Genes: ODQ71061.1 or ODQ72798.1 or ODQ74591.1
   Note: Included by getModelFromHomology

223. glutathione:dehydroascorbate oxidoreductase, EC 1.8.5.1, 2.5.1.18
   2 glutathione + dehydroascorbate ⇌ glutathione disulfide + ascorbate  (cytoplasm)
   Genes: ODQ71061.1 or ODQ72798.1 or ODQ74591.1
   Note: Included by getModelFromHomology

224. Glutathione S-transferase omega-like 2 (EC 2.5.1.18) (Extracellular mutant protein 4) (Glutathione-dependent dehydroascorbate reductase) (EC 1.8.5.1)
   2 glutathione + dehydroascorbate ⇌ glutathione disulfide + ascorbate  (peroxisome)
   Genes: ODQ71061.1 or ODQ72798.1 or ODQ74591.1
   Note: Included by getModelFromHomology

225. D-aminoacyl-tRNA deacylase (DTD) (EC 3.1.1.96) (D-tyrosyl-tRNA(Tyr) deacylase) (Gly-tRNA(Ala) deacylase) (EC 3.1.1.-)
   H2O + D-tyrosyl-tRNA(Tyr) ⇌ H+ + tRNA(Tyr) + D-tyrosine  (cytoplasm)
   Genes: ODQ74467.1
   Note: Included by getModelFromHomology

226. 4-nitrophenyl phosphate phosphohydrolase, EC 3.1.3.41
   H2O + 4-nitrophenyl phosphate ⇌ H+ + phosphate + 4-nitrophenol  (cytoplasm)
   Genes: ODQ69781.1
   Note: Included by getModelFromHomology

227. D-Iditol:NAD+ 2-oxidoreductase, EC 1.1.1.14
   NAD + L-iditol ⇌ H+ + L-sorbose + NADH  (cytoplasm)
   Genes: ODQ68872.1 or ODQ69370.1 or ODQ70709.1 or ODQ72102.1 or ODQ72335.1 or ODQ76829.1
   Note: Included by getModelFromHomology

228. Dolichyl-diphosphooligosaccharide--protein glycosyltransferase subunit STT3 (Oligosaccharyl transferase subunit STT3) (EC 2.4.99.18)
   Protein asparagine + G00008 ⇌ H+ + Dolichyl diphosphate + G00009  (endoplasmic reticulum)
   Genes: ODQ76284.1
   Note: Included by getModelFromHomology

229. Alpha-1,3/1,6-mannosyltransferase ALG2 (EC 2.4.1.132) (EC 2.4.1.257) (Asparagine-linked glycosylation protein 2) (GDP-Man:Man(1)GlcNAc(2)-PP-Dol alpha-1,3-mannosyltransferase) (GDP-Man:Man(1)GlcNAc(2)-PP-dolichol mannosyltransferase) (GDP-Man:Man(2)GlcNAc(2)-PP-Dol alpha-1,6-mannosyltransferase)
   GDP-alpha-D-mannose + G00003 ⇌ H+ + GDP + G00004  (endoplasmic reticulum)
   Genes: ODQ76637.1
   Note: Included by getModelFromHomology

230. GDP-D-mannose:D-Man-alpha-(1->3)-D-Man-beta-(1->4)-D-GlcNAc-beta-(1->4)-D-GlcNAc-diphosphodolichol alpha-6-mannosyltransferase, EC 2.4.1.132, 2.4.1.257
   GDP-alpha-D-mannose + G00004 ⇌ H+ + GDP + G00005  (endoplasmic reticulum)
   Genes: ODQ76637.1
   Note: Included by getModelFromHomology

231. 2-O-(6-phospho-alpha-D-mannosyl)-D-glycerate 6-phosphomannohydrolase, EC 3.2.1.24
   H2O + 2-O-(6-phospho-alpha-D-mannosyl)-D-glycerate → D-mannose 6-phosphate + D-Glycerate  (vacuole)
   Genes: ODQ74301.1
   Note: Included by getModelFromHomology

232. Alpha-mannosidase (EC 3.2.1.24) (Alpha-D-mannoside mannohydrolase)
   H2O + alpha-D-mannoside → alpha-D-mannopyranose + non glycosylated sugar acceptor  (vacuole)
   Genes: ODQ74301.1
   Note: Included by getModelFromHomology

233. O3-acetyl-L-serine:hydrogen-sulfide 2-amino-2-carboxyethyltransferase; O3-acetyl-L-serine acetate-lyase (adding hydrogen sulfide), EC 2.5.1.47
   O-acetyl-L-serine + hydrogen sulfide ⇌ acetate + L-cysteine  (mitochondrion)
   Genes: ODQ72547.1 or ODQ74746.1
   Note: Included by getModelFromHomology

234. L-cysteine:sulfur-acceptor sulfurtransferase, EC 2.8.1.7
   (sulfur carrier)-H + L-cysteine ⇌ L-alanine + (sulfur carrier)-SH  (mitochondrion)
   Genes: ODQ74638.1
   Note: Included by getModelFromHomology

235. CTP:phosphatidate cytidyltransferase, EC 2.7.7.41
   CTP + phosphatidate ⇌ diphosphate + H+ + CDP-diacylglycerol  (mitochondrion)
   Genes: ODQ70590.1
   Note: Included by getModelFromHomology

236. Putative lipoate-protein ligase A (EC 6.3.1.20) (Altered inheritance rate of mitochondria protein 22)
   ATP + H+ + (R)-Lipoate → diphosphate + Lipoyl-AMP  (cytoplasm)
   Genes: ODQ72530.1
   Note: Included by getModelFromHomology

237. [lipoyl-carrier protein]-L-lysine:lipoate ligase (AMP-forming), EC 6.3.1.20
   ATP + (R)-Lipoate + Apoprotein → AMP + diphosphate + Protein N6-(lipoyl)lysine  (cytoplasm)
   Genes: ODQ72530.1
   Note: Included by getModelFromHomology

238. Deaminated glutathione amidase (dGSH amidase) (EC 3.5.1.-) (Nitrilase homolog 1)
   H2O + N-(4-oxoglutarate)-L-cysteinylglycine ⇌ 2-oxoglutarate + L-cysteinylglycine  (mitochondrion)
   Genes: ODQ71585.1
   Note: Included by getModelFromHomology

239. nucleoside-triphosphate diphosphohydrolase, EC 3.6.1.9
   H2O + ribonucleoside 5'-triphosphate → diphosphate + H+ + ribonucleoside 5'-phosphate  (cytoplasm)
   Genes: ODQ71636.1
   Note: Included by getModelFromHomology

240. Inosine triphosphate pyrophosphatase (ITPase) (Inosine triphosphatase) (EC 3.6.1.9) (Hydroxylaminopurine sensitivity protein 1) (Non-canonical purine NTP pyrophosphatase) (Non-standard purine NTP pyrophosphatase) (Nucleoside-triphosphate diphosphatase) (Nucleoside-triphosphate pyrophosphatase) (NTPase)
   dATP + H2O → dAMP + diphosphate + H+  (cytoplasm)
   Genes: ODQ71636.1
   Note: Included by getModelFromHomology

241. deoxyadenylate kinase
   ATP + dAMP ⇌ ADP + dADP  (cytoplasm)
   Genes: ODQ74429.1
   Note: Identified from homology to Yarrowia lipolytica

242. DNA pseudoreaction
   0.0032422 dAMP + 0.0028752 dCMP + 0.0028752 dGMP + 0.0032422 dTMP → DNA  (cytoplasm)
   Note: Modeling reaction

243. biomass pseudoreaction
   129.7 ATP + 129.7 H2O + 0.00099 riboflavin + 0.02 sulphate + lipid + 1e-06 heme a + protein + carbohydrate + RNA + DNA → 129.7 ADP + 129.7 H+ + 129.7 phosphate + biomass  (cytoplasm)
   Note: Modeling reaction

244. 2'-Deoxyguanosine 5'-triphosphate diphosphohydrolase, EC 3.6.1.19, 3.6.1.9
   dGTP + H2O → dGMP + diphosphate + H+  (cytoplasm)
   Genes: ODQ71636.1
   Note: Included by getModelFromHomology

245. dTTP diphosphohydrolase, EC 3.6.1.9
   dTTP + H2O → diphosphate + dTMP + H+  (cytoplasm)
   Genes: ODQ71636.1
   Note: Included by getModelFromHomology

246. Inosine triphosphate pyrophosphatase (ITPase) (Inosine triphosphatase) (EC 3.6.1.9) (Hydroxylaminopurine sensitivity protein 1) (Non-canonical purine NTP pyrophosphatase) (Non-standard purine NTP pyrophosphatase) (Nucleoside-triphosphate diphosphatase) (Nucleoside-triphosphate pyrophosphatase) (NTPase)
   H2O + 2'-deoxyribonucleoside 5'-triphosphate ⇌ diphosphate + H+ + 2'-deoxyribonucleoside 5'-phosphate  (cytoplasm)
   Genes: ODQ71636.1
   Note: Included by getModelFromHomology

247. diphthine:ammonia ligase (AMP-forming), EC 6.3.1.14
   ammonium + ATP + Peptide diphthine → AMP + diphosphate + H+ + Peptide diphthamide  (cytoplasm)
   Genes: ODQ72991.1
   Note: Included by getModelFromHomology

248. octanoyl-[acp]:protein N6-octanoyltransferase, EC 2.3.1.181
   octanoyl-ACP + Apoprotein ⇌ ACP1 + Protein N6-(octanoyl)lysine  (mitochondrion)
   Genes: ODQ73839.1
   Note: Included by getModelFromHomology

249. lipoyl-[acp]:protein N6-lipoyltransferase, EC 2.3.1.181
   Apoprotein + Lipoyl-[acp] ⇌ ACP1 + Protein N6-(lipoyl)lysine  (mitochondrion)
   Genes: ODQ73839.1
   Note: Included by getModelFromHomology

250. protein N6-(octanoyl)lysine:sulfur sulfurtransferase, EC 2.8.1.8
   2 S-adenosyl-L-methionine + Protein N6-(octanoyl)lysine + 2 Sulfur donor ⇌ 2 L-methionine + Protein N6-(lipoyl)lysine + 2 5'-Deoxyadenosine  (mitochondrion)
   Genes: ODQ73835.1
   Note: Included by getModelFromHomology

251. octanoyl-[acp]:sulfur sulfurtransferase, EC 2.8.1.8
   octanoyl-ACP + 2 S-adenosyl-L-methionine + 2 Sulfur donor ⇌ 2 L-methionine + Lipoyl-[acp] + 2 5'-Deoxyadenosine  (mitochondrion)
   Genes: ODQ73835.1
   Note: Included by getModelFromHomology

252. ATP:D-fructose-6-phosphate 2-phosphotransferase, EC 2.7.1.105, 3.1.3.46
   ATP + beta-D-Fructose 6-phosphate → ADP + beta-D-fructose 2,6-bisphosphate + H+  (cytoplasm)
   Genes: ODQ72753.1 or ODQ76712.1
   Note: Included by getModelFromHomology

253. Glycolate:NAD+ oxidoreductase, EC 1.1.1.26
   NAD + glycolate ⇌ glyoxylate + H+ + NADH  (cytoplasm)
   Genes: ODQ68964.1 or ODQ70189.1 or ODQ70722.1 or ODQ70964.1 or ODQ73623.1
   Note: Included by getModelFromHomology

254. Dol-P-Man:Man(7)GlcNAc(2)-PP-Dol alpha-1,6-mannosyltransferase (EC 2.4.1.260) (Asparagine-linked glycosylation protein 12) (Dolichyl-P-Man:Man(7)GlcNAc(2)-PP-dolichyl-alpha-1,6-mannosyltransferase) (Extracellular mutant protein 39) (Mannosyltransferase ALG12)
   dolichyl D-mannosyl phosphate + G10596 ⇌ dolichyl phosphate + G10597  (endoplasmic reticulum)
   Genes: ODQ72479.1
   Note: Included by getModelFromHomology

255. UDP-N-acetyl-D-glucosamine:dolichyl-phosphate N-acetyl-D-glucosamine phosphotransferase, EC 2.7.8.15
   dolichyl phosphate + UDP-N-acetyl-alpha-D-glucosamine ⇌ N-Acetyl-D-glucosaminyldiphosphodolichol + UMP  (endoplasmic reticulum)
   Genes: ODQ70604.1
   Note: Included by getModelFromHomology

256. dolichyl beta-D-glucosyl phosphate:D-Man-alpha-(1->2)-D-Man-alpha-(1->2)-D-Man-alpha-(1->3)-[D-Man-alpha-(1->2)-D-Man-alpha-(1->3)-[D-Man-alpha-(1->2)-D-Man-alpha-(1->6)]-D-Man-alpha-(1->6)]-D-Man-beta-(1->4)-D-GlcNAc-beta-(1->4)-D-GlcNAc-diphosphodolichol alpha-1,3-glucosyltransferase, EC 2.4.1.267
   Dolichyl beta-D-glucosyl phosphate + G00007 ⇌ dolichyl phosphate + H+ + G10598  (endoplasmic reticulum)
   Genes: ODQ75052.1
   Note: Included by getModelFromHomology

257. dolichyl beta-D-glucosyl phosphate:D-Glc-alpha-(1->3)-D-Man-alpha-(1->2)-D-Man-alpha-(1->2)-D-Man-alpha-(1->3)-[D-Man-alpha-(1->2)-D-Man-alpha-(1->3)-[D-Man-alpha-(1->2)-D-Man-alpha-(1->6)]-D-Man-alpha-(1->6)]-D-Man-beta-(1->4)-D-GlcNAc-beta-(1->4)-D-GlcNAc-diphosphodolichol alpha-1,3-glucosyltransferase, EC 2.4.1.265
   Dolichyl beta-D-glucosyl phosphate + G10598 ⇌ dolichyl phosphate + H+ + G10599  (endoplasmic reticulum)
   Genes: ODQ71135.1
   Note: Included by getModelFromHomology

258. UDPglucose:dolichyl-phosphate beta-D-glucosyltransferase, EC 2.4.1.117
   dolichyl phosphate + UDP-D-glucose ⇌ UDP + Dolichyl beta-D-glucosyl phosphate  (endoplasmic reticulum)
   Genes: ODQ72108.1
   Note: Included by getModelFromHomology

259. sucrose glucohydrolase, EC 3.2.1.10
   H2O + sucrose ⇌ D-fructose + D-glucose  (cytoplasm)
   Genes: ODQ68842.1 or ODQ69164.1 or ODQ69382.1 or ODQ69915.1 or ODQ69958.1 or ODQ71069.1 or ODQ71836.1 or ODQ72872.1 or ODQ72902.1 or ODQ73295.1 or ODQ75363.1
   Note: Included by getModelFromHomology

260. Isomaltose 6-alpha-D-glucanohydrolase, EC 3.2.1.10
   H2O + Isomaltose ⇌ D-glucose + alpha-D-Glucose  (cytoplasm)
   Genes: ODQ68842.1 or ODQ69164.1 or ODQ69382.1 or ODQ69915.1 or ODQ69958.1 or ODQ71069.1 or ODQ71836.1 or ODQ72872.1 or ODQ72902.1 or ODQ73295.1 or ODQ75363.1
   Note: Included by getModelFromHomology

261. Dextrin 6-alpha-D-glucanohydrolase, EC 3.2.1.10
   2 H2O + Dextrin ⇌ 2 D-glucose  (cytoplasm)
   Genes: ODQ68842.1 or ODQ69164.1 or ODQ69382.1 or ODQ69915.1 or ODQ69958.1 or ODQ71069.1 or ODQ71836.1 or ODQ72872.1 or ODQ72902.1 or ODQ73295.1 or ODQ75363.1
   Note: Included by getModelFromHomology

262. Oligo-1,6-glucosidase IMA2 (EC 3.2.1.10) (Alpha-glucosidase) (Isomaltase 2)
   H2O + Starch ⇌ 2 alpha-D-Glucose  (cytoplasm)
   Genes: ODQ68842.1 or ODQ69164.1 or ODQ69382.1 or ODQ69915.1 or ODQ69958.1 or ODQ71069.1 or ODQ71836.1 or ODQ72872.1 or ODQ72902.1 or ODQ73295.1 or ODQ75363.1
   Note: Included by getModelFromHomology

263. Iron sulfur cluster assembly protein 2, mitochondrial (Iron sulfur cluster scaffold protein 2)
   S-sulfanyl-[L-cysteine desulfurase] + [disordered-form [Fe-S] cluster scaffold protein] → S-sulfanyl-[cysteine desulfurase]-[disordered-form scaffold protein] complex  (mitochondrion)
   Genes: ODQ69728.1
   Note: Included by getModelFromHomology

264. ethyl acetate-hydrolyzing esterase, EC 3.1.-.-
   H2O + ethyl acetate → acetate + ethanol + H+  (cytoplasm)
   Genes: ODQ73206.1
   Note: Identified from homology to Yarrowia lipolytica

265. isoamyl acetate-hydrolyzing esterase, EC 3.1.-.-
   H2O + isoamyl acetate → acetate + H+ + isoamylol  (cytoplasm)
   Genes: ODQ73206.1
   Note: Identified from homology to Yarrowia lipolytica

266. isobutyl acetate-hydrolyzing esterase, EC 3.1.-.-
   H2O + isobutyl acetate → acetate + H+ + isobutanol  (cytoplasm)
   Genes: ODQ73206.1
   Note: Identified from homology to Yarrowia lipolytica

267. fumarate(2-) exchange
   fumarate →  (extracellular)
   Genes: ODQ74192.1 or ODQ75268.1 or ODQ74192.1 or ODQ75268.1
   Note: Identified from homology to Yarrowia lipolytica

268. protein pseudoreaction
   0.10414 Ala-tRNA(Ala) + 0.10175 Arg-tRNA(Arg) + 0.096821 Asn-tRNA(Asn) + 0.10047 Asp-tRNA(Asp) + 0.054971 Cys-tRNA(Cys) + 0.094792 Gln-tRNA(Gln) + 0.10089 Glu-tRNA(Glu) + 0.10213 Gly-tRNA(Gly) + 0.079754 His-tRNA(His) + 0.10142 Ile-tRNA(Ile) + 0.10443 Leu-tRNA(Leu) + 0.09822 Lys-tRNA(Lys) + 0.083867 Met-tRNA(Met) + 0.095289 Phe-tRNA(Phe) + 0.098385 Pro-tRNA(Pro) + 0.104 Ser-tRNA(Ser) + 0.10183 Thr-tRNA(Thr) + 0.058942 Trp-tRNA(Trp) + 0.089852 Tyr-tRNA(Tyr) + 0.10335 Val-tRNA(Val) → 0.10414 tRNA(Ala) + 0.10175 tRNA(Arg) + 0.096821 tRNA(Asn) + 0.10047 tRNA(Asp) + 0.054971 tRNA(Cys) + 0.094792 tRNA(Gln) + 0.10089 tRNA(Glu) + 0.10213 tRNA(Gly) + 0.079754 tRNA(His) + 0.10142 tRNA(Ile) + 0.10443 tRNA(Leu) + 0.09822 tRNA(Lys) + 0.083867 tRNA(Met) + 0.095289 tRNA(Phe) + 0.098385 tRNA(Pro) + 0.104 tRNA(Ser) + 0.10183 tRNA(Thr) + 0.058942 tRNA(Trp) + 0.089852 tRNA(Tyr) + 0.10335 tRNA(Val) + protein  (cytoplasm)
   Note: Modeling reaction

269. RNA pseudoreaction
   0.010401 AMP + 0.010349 CMP + 0.010388 GMP + 0.010398 UMP → RNA  (cytoplasm)
   Note: Modeling reaction

270. non-growth associated maintenance reaction
   ATP + H2O → ADP + H+ + phosphate  (cytoplasm)
   Note: Modeling reaction

271. CDP-diacylglycerol synthase (1-16:0, 2-18:1), mitochondrial membrane
   CTP + H+ + phosphatidate (1-16:0, 2-18:1) ⇌ diphosphate + CDP-diacylglycerol (1-16:0, 2-18:1)  (mitochondrial membrane)
   Genes: RHTO_01718

272. CL synthase (1-16:0, 2-18:1, 3-16:0, 4-18:1), mitochondrial membrane
   CDP-diacylglycerol (1-16:0, 2-18:1) + phosphatidylglycerol (1-16:0, 2-18:1) → H+ + CMP + cardiolipin (1-16:0, 2-18:1, 3-16:0, 4-18:1)  (mitochondrial membrane)
   Genes: RHTO_02172

273. CL (1-16:0, 2-18:1, 3-16:0, 4-18:1) phospholipase (1-position), mitochondrial membrane
   cardiolipin (1-16:0, 2-18:1, 3-16:0, 4-18:1) + H2O → H+ + palmitate + monolysocardiolipin (2-18:1, 3-16:0, 4-18:1)  (mitochondrial membrane)

274. MLCL (2-18:1, 3-16:0, 4-18:1):PC (1-16:0, 2-18:1) acyltransferase, mitochondrial membrane
   phosphatidylcholine (1-16:0, 2-18:1) + monolysocardiolipin (2-18:1, 3-16:0, 4-18:1) ⇌ cardiolipin (1-18:1, 2-18:1, 3-16:0, 4-18:1) + 1-acylglycerophosphocholine (16:0)  (mitochondrial membrane)
   Genes: RHTO_01948

275. CL (1-18:1, 2-18:1, 3-16:0, 4-18:1) phospholipase (3-position), mitochondrial membrane
   H2O + cardiolipin (1-18:1, 2-18:1, 3-16:0, 4-18:1) → H+ + palmitate + monolysocardiolipin (1-18:1, 2-18:1, 4-18:1)  (mitochondrial membrane)